AGORA2 Bacteroides fragilis CL05T12C13: Pyrimidine synthesis
Organism: Bacteroides fragilis CL05T12C13
23 reactions and 20 genes.

1. Carbamoyl-Phosphate Synthase (Glutamine-Hydrolysing) (CBPS), EC 6.3.5.5
   2 ATP + L-glutamine + H2O + Bicarbonate => 2 ADP + Carbamoyl phosphate + L-glutamate + 2 H+ + phosphate  (cytosol)
   Genes: 997881.3.4232_4.peg or 997881.3.4233_1.peg or 997881.3.4560_1.peg

2. aspartate carbamoyltransferase (ASPCT), EC 2.1.3.2
   L-aspartate + Carbamoyl phosphate => N-Carbamoyl-L-aspartate + H+ + phosphate  (cytosol)
   Genes: 997881.3.3402_5.peg

3. Dihydroorotase (DHORTS), EC 3.5.2.3
   (S)-dihydroorotate + H2O <=> N-Carbamoyl-L-aspartate + H+  (cytosol)
   Genes: 997881.3.2639_6.peg

4. CTP Synthase (Glutamine) (CTPS2), EC 6.3.4.2
   ATP + L-glutamine + H2O + UTP => ADP + CTP + L-glutamate + 2 H+ + phosphate  (cytosol)
   Genes: 997881.3.4268_19.peg

5. dihydoorotic acid dehydrogenase (quinone8) (DHORD2), EC 1.3.5.2
   (S)-dihydroorotate + Ubiquinone-8 => Orotate + Ubiquinol-8  (cytosol)
   Genes: 997881.3.3450_7.peg

6. Orotidine-5-phosphate pyrophosphate phosphoribosyltransferase (OROTPT), EC 2.4.2.10
   Orotate + 5-Phospho-alpha-D-ribose 1-diphosphate => Orotidine 5-phosphate + Diphosphate  (cytosol)
   Genes: 997881.3.497_13.peg

7. Orotidine-5-Phosphate Decarboxylase (OMPDC), EC 4.1.1.23
   H+ + Orotidine 5-phosphate => CO2 + UMP  (cytosol)
   Genes: 997881.3.875_14.peg

8. dihydroorotic acid (menaquinone-8) (DHORD5), EC 1.3.5.2
   (S)-dihydroorotate + Menaquinone 8 => Menaquinol 8 + Orotate  (cytosol)
   Genes: 997881.3.3450_7.peg

9. Uridine Kinase (ATP:Uridine) (URIK1), EC 2.7.1.213, 2.7.1.48
   ATP + Uridine => ADP + H+ + UMP  (cytosol)
   Genes: (WP_005802905.1 or HMPREF1080_RS09505 or HMPREF1080_RS04270 or WP_005791317.1) or HMPREF1080_RS20005

10. cytidine kinase (dCTP:Cytidine) (URIK10), EC 2.7.1.48
   Cytidine + dCTP => CMP + dCDP + H+  (cytosol)
   Genes: HMPREF1080_RS20005

11. cytidine kinase (dUTP:Cytidine) (URIK11), EC 2.7.1.48
   Cytidine + dUTP => CMP + dUDP + H+  (cytosol)
   Genes: HMPREF1080_RS20005

12. cytidine kinase (dATP:Cytidine) (URIK12), EC 2.7.1.48
   Cytidine + dATP => CMP + dADP + H+  (cytosol)
   Genes: HMPREF1080_RS20005

13. cytidine kinase (dGTP:Cytidine) (URIK13), EC 2.7.1.48
   Cytidine + dGTP => CMP + dGDP + H+  (cytosol)
   Genes: HMPREF1080_RS20005

14. cytidine kinase (dTTP:Cytidine) (URIK14), EC 2.7.1.48
   Cytidine + dTTP => CMP + dTDP + H+  (cytosol)
   Genes: HMPREF1080_RS20005

15. uridine kinase (GTP:Uridine) (URIK2), EC 2.7.1.48
   GTP + Uridine => GDP + H+ + UMP  (cytosol)
   Genes: (HMPREF1080_RS09505 or HMPREF1080_RS04270 or WP_005791317.1 or WP_005802905.1) or HMPREF1080_RS20005

16. uridine kinase (ITP:Uridine) (URIK3), EC 2.7.1.48
   ITP(3-) + Uridine => H+ + IDP(3-) + UMP  (cytosol)
   Genes: (WP_005802905.1 or HMPREF1080_RS09505 or HMPREF1080_RS04270 or WP_005791317.1) or HMPREF1080_RS20005

17. uridine kinase (UTP:Uridine) (URIK4), EC 2.7.1.48
   Uridine + UTP => H+ + UDP + UMP  (cytosol)
   Genes: HMPREF1080_RS20005

18. uridine kinase (dCTP:Uridine) (URIK5), EC 2.7.1.48
   dCTP + Uridine => dCDP + H+ + UMP  (cytosol)
   Genes: HMPREF1080_RS20005

19. uridine kinase (dUTP:Uridine) (URIK6), EC 2.7.1.48
   dUTP + Uridine => dUDP + H+ + UMP  (cytosol)
   Genes: HMPREF1080_RS20005

20. uridine kinase (dATP:Uridine) (URIK7), EC 2.7.1.48
   dATP + Uridine => dADP + H+ + UMP  (cytosol)
   Genes: HMPREF1080_RS20005

21. uridine kinase (dGTP:Uridine) (URIK8), EC 2.7.1.48
   dGTP + Uridine => dGDP + H+ + UMP  (cytosol)
   Genes: HMPREF1080_RS20005

22. uridine kinase (dTTP:Uridine) (URIK9), EC 2.7.1.48
   dTTP + Uridine => dTDP + H+ + UMP  (cytosol)
   Genes: HMPREF1080_RS20005

23. yUMP synthetase (YUMPS), EC 4.2.1.70
   alpha-D-Ribose 5-phosphate + uracil <=> H2O + Pseudouridine 5-phosphate  (cytosol)
   Genes: (HMPREF1080_RS17110 and (WP_005783635.1 or HMPREF1080_RS20735)) or (HMPREF1080_RS16100 and unknown genes and (WP_005796526.1 or HMPREF1080_RS19045) and unknown genes